Pathway: Benzoate degradation - Paenibacillus polymyxa E681
KEGG pathway ppy00362
Organism: Paenibacillus polymyxa E681 (Prokaryotes > Bacteria > Bacilli > Paenibacillus)
The steps and any description are KEGG's general ones. This genome's genes are matched to them by orthology.
Class: Metabolism > Xenobiotics biodegradation and metabolism

## Reactions
* Cyclohexane-1-carboxylate => trans-4-Hydroxycyclohexanecarboxylate. Cyclohexane-1-carboxylate + 2 Reduced ferredoxin + Oxygen + 2 H+ <=> trans-4-Hydroxycyclohexanecarboxylate + 2 Oxidized ferredoxin + H2O (R13327, EC 1.14.15.40). Catalysed by ferredoxin, 2Fe-2S: PPE_02763.
* Catechol => 2-Hydroxymuconate semialdehyde. Catechol + Oxygen <=> 2-Hydroxymuconate semialdehyde (R00816, EC 1.13.11.2). Catalysed by catechol 2,3-dioxygenase: PPE_02443.
* 2-Hydroxymuconate <=> gamma-Oxalocrotonate (R03966, EC 5.3.2.6). Catalysed by 4-oxalocrotonate tautomerase: PPE_03428.
* 2-Carboxy-2,5-dihydro-5-oxofuran-2-acetate <=> 2-Oxo-2,3-dihydrofuran-5-acetate. 2-Carboxy-2,5-dihydro-5-oxofuran-2-acetate <=> 2-Oxo-2,3-dihydrofuran-5-acetate + CO2 (R03470, EC 4.1.1.44). Catalysed by 4-carboxymuconolactone decarboxylase: PPE_01622.
* (S)-3-Hydroxybutanoyl-CoA => Acetoacetyl-CoA. (S)-3-Hydroxybutanoyl-CoA + NADP+ <=> Acetoacetyl-CoA + NADPH + H+ (R01976, EC 1.1.1.157). Catalysed by 3-hydroxybutyryl-CoA dehydrogenase: PPE_02700.
* Acetoacetyl-CoA => Acetyl-CoA. 2 Acetyl-CoA <=> CoA + Acetoacetyl-CoA (R00238, EC 2.3.1.9). Catalysed by acetyl-CoA C-acetyltransferase: PPE_01175.
* 3-Sulfocatechol => 2-Hydroxymuconate. 3-Sulfocatechol + Oxygen + H2O <=> 2-Hydroxymuconate + Sulfite (R07795, EC 1.13.11.2). Catalysed by catechol 2,3-dioxygenase: PPE_02443.
